Terpenoid backbone biosynthesis - Bacillus sp. CRB-7
KEGG pathway bcrb00900
Organism: Bacillus sp. CRB-7
Projected from a reference pathway through KEGG orthologs, so not all of it need apply to this organism.
Only part of this genome's gene assignments is listed here.
Class: Metabolism > Metabolism of terpenoids and polyketides

## C10-C20 isoprenoid biosynthesis, bacteria (module M00364, partly present)
1) Dimethylallyl diphosphate + Isopentenyl diphosphate => Geranyl diphosphate. Dimethylallyl diphosphate + Isopentenyl diphosphate <=> Diphosphate + Geranyl diphosphate (R01658, EC 2.5.1.1). Catalysed by geranylgeranyl diphosphate synthase, type II: ispA (K8M08_20130).
2) Geranyl diphosphate + Isopentenyl diphosphate => trans,trans-Farnesyl diphosphate. Geranyl diphosphate + Isopentenyl diphosphate <=> Diphosphate + trans,trans-Farnesyl diphosphate (R02003, EC 2.5.1.10). Catalysed by geranylgeranyl diphosphate synthase, type II: ispA.
3) trans,trans-Farnesyl diphosphate + Isopentenyl diphosphate => Geranylgeranyl diphosphate. trans,trans-Farnesyl diphosphate + Isopentenyl diphosphate <=> Diphosphate + Geranylgeranyl diphosphate (R02061, EC 2.5.1.29). Catalysed by geranylgeranyl diphosphate synthase, type II: ispA.
